One subsystem of AGORA2 Lactobacillus acidipiscis KCTC 13900, a genome-scale metabolic model of Lactobacillus acidipiscis KCTC 13900, version 2.01: 6 reactions and 6 genes.
Reactions are grouped by the subsystem they have in other AGORA2 strains.

- Fumarate + Menaquinol 8 => Menaquinone 8 + Succinate in the cytoplasm. fumarate reductase (EC 1.3.99.1), encoded by unknown genes and (GSS_RS02835 or GSS_RS01800 or GSS_RS02780 or GSS_RS02825 or GSS_RS02850).
- FAD + Succinate <=> FADH2 + Fumarate in the cytoplasm. succinate dehydrogenase (EC 1.3.5.2), encoded by GSS_RS02780 or GSS_RS01800 or GSS_RS02850 or GSS_RS02825 or GSS_RS02835.
- 2-Demethylmenaquinol 8 + Fumarate => 2-Demethylmenaquinone 8 + Succinate in the cytoplasm. fumarate reductase (EC 1.3.99.1), encoded by (GSS_RS02835 or GSS_RS02825 or GSS_RS02850 or GSS_RS01800 or GSS_RS02780) and unknown genes.
- Ubiquinone-8 + Succinate => Fumarate + Ubiquinol-8 in the cytoplasm. succinate dehydrogenase (irreversible) (EC 1.3.5.2), encoded by unknown genes and (GSS_RS02825 or GSS_RS02850 or GSS_RS01800 or GSS_RS02780 or GSS_RS02835) and unknown genes.
- Fumarate + Ubiquinol-8 => Ubiquinone-8 + Succinate in the cytoplasm. fumarate reductase (EC 1.3.99.1), no gene assigned.
- Fumarate + H2O <=> L-malate in the cytoplasm. Fumarase (EC 4.2.1.2), encoded by GSS_RS02855.

Subsystem: Citric acid cycle